# Metabolic pathways - Burkholderia mallei NCTC 10247 (part 4 of 10)
KEGG pathway bmaz01100
Organism: Burkholderia mallei NCTC 10247 (Prokaryotes > Bacteria > Betaproteobacteria > Burkholderia)
Derived from the reference map by orthology, which does not show that the pathway is active here.

Molybdenum cofactor biosynthesis, GTP => molybdenum cofactor (module M00880, complete in this genome)
2) (8S)-3',8-Cyclo-7,8-dihydroguanosine 5'-triphosphate <=> Precursor Z. (8S)-3',8-Cyclo-7,8-dihydroguanosine 5'-triphosphate + H2O <=> Precursor Z + Diphosphate (R11372, EC 4.6.1.17). Catalysed by cyclic pyranopterin monophosphate synthase: moaC (BM44_2942).
3) Precursor Z <=> Molybdopterin. Precursor Z + 2 Thiocarboxy-[sulfur-carrier protein] <=> Molybdopterin + 2 Sulfur-carrier protein (R09395, EC 2.8.1.12). Catalysed by molybdopterin synthase catalytic subunit: BM44_1959.
4) Molybdopterin <=> Adenylated molybdopterin. ATP + Molybdopterin <=> Diphosphate + Adenylated molybdopterin (R09726, EC 2.7.7.75). Catalysed by molybdopterin adenylyltransferase: BM44_2752.
5) Adenylated molybdopterin <=> Molybdoenzyme molybdenum cofactor. Adenylated molybdopterin + Molybdate <=> Molybdoenzyme molybdenum cofactor + AMP + H2O (R09735, EC 2.10.1.1). Catalysed by molybdopterin molybdotransferase: BM44_1384, BM44_1957.

Adenine ribonucleotide biosynthesis, IMP => ADP,ATP (module M00049, complete in this genome)
1) IMP <=> N6-(1,2-Dicarboxyethyl)-AMP. GTP + IMP + L-Aspartate <=> GDP + Orthophosphate + N6-(1,2-Dicarboxyethyl)-AMP (R01135, EC 6.3.4.4). Catalysed by adenylosuccinate synthase: purA (BM44_2001).
2) N6-(1,2-Dicarboxyethyl)-AMP <=> AMP. N6-(1,2-Dicarboxyethyl)-AMP <=> Fumarate + AMP (R01083, EC 4.3.2.2). Catalysed by adenylosuccinate lyase: purB.
3) AMP <=> ADP. ATP + AMP <=> 2 ADP (R00127, EC 2.7.4.3). Catalysed by adenylate kinase: adk (BM44_1086).
4) ADP <=> ATP. ATP + NDP <=> ADP + Nucleoside triphosphate (R00331, EC 2.7.4.6). Catalysed by nucleoside-diphosphate kinase: BM44_1987.

CMP-KDO biosynthesis, ribulose-5P => CMP-KDO (module M00063, complete in this genome)
1) D-Ribulose 5-phosphate <=> D-Arabinose 5-phosphate. D-Arabinose 5-phosphate <=> D-Ribulose 5-phosphate (R01530, EC 5.3.1.13). Catalysed by arabinose-5-phosphate isomerase: BM44_398.
2) D-Arabinose 5-phosphate <=> 3-Deoxy-D-manno-octulosonate 8-phosphate. 3-Deoxy-D-manno-octulosonate 8-phosphate + Orthophosphate <=> Phosphoenolpyruvate + D-Arabinose 5-phosphate + H2O (R03254, EC 2.5.1.55). Catalysed by 2-dehydro-3-deoxyphosphooctonate aldolase (KDO 8-P synthase): kdsA (BM44_1680).
3) 3-Deoxy-D-manno-octulosonate 8-phosphate <=> 3-Deoxy-D-manno-octulosonate. 3-Deoxy-D-manno-octulosonate 8-phosphate + H2O <=> 3-Deoxy-D-manno-octulosonate + Orthophosphate (R03350, EC 3.1.3.45). Catalysed by 3-deoxy-D-manno-octulosonate 8-phosphate phosphatase (KDO 8-P phosphatase): BM44_399.
4) 3-Deoxy-D-manno-octulosonate <=> CMP-3-deoxy-D-manno-octulosonate. CTP + 3-Deoxy-D-manno-octulosonate <=> Diphosphate + CMP-3-deoxy-D-manno-octulosonate (R03351, EC 2.7.7.38). Catalysed by 3-deoxy-manno-octulosonate cytidylyltransferase (CMP-KDO synthetase): kdsB (BM44_1087).

Entner-Doudoroff pathway, glucose-6P => glyceraldehyde-3P + pyruvate (module M00008, complete in this genome)
1) beta-D-Glucose 6-phosphate <=> D-Glucono-1,5-lactone 6-phosphate. Reaction R02736 (zwf), as in step 1 of module M00004.
2) D-Glucono-1,5-lactone 6-phosphate <=> 6-Phospho-D-gluconate. Reaction R02035 (BM44_1219, BM44_2686), as in step 2 of module M00004.
3) 6-Phospho-D-gluconate <=> 2-Dehydro-3-deoxy-6-phospho-D-gluconate. 6-Phospho-D-gluconate <=> 2-Dehydro-3-deoxy-6-phospho-D-gluconate + H2O (R02036, EC 4.2.1.12). Catalysed by phosphogluconate dehydratase: edd (BM44_687).
4) 2-Dehydro-3-deoxy-6-phospho-D-gluconate <=> D-Glyceraldehyde 3-phosphate + Pyruvate (R05605, EC 4.1.2.14). Catalysed by 2-dehydro-3-deoxyphosphogluconate aldolase / (4S)-4-hydroxy-2-oxoglutarate aldolase: eda (BM44_688).

Assimilatory sulfate reduction, sulfate => H2S (module M00176, complete in this genome)
1) Sulfate <=> Adenylyl sulfate. ATP + Sulfate <=> Diphosphate + Adenylyl sulfate (R00529, EC 2.7.7.4). Catalysed by sulfate adenylyltransferase subunit 1: cysN (BM44_1518); sulfate adenylyltransferase subunit 2: cysD (BM44_1517), cysD (BM44_1738).
2) Adenylyl sulfate <=> 3'-Phosphoadenylyl sulfate. ATP + Adenylyl sulfate <=> ADP + 3'-Phosphoadenylyl sulfate (R00509, EC 2.7.1.25). Catalysed by adenylylsulfate kinase: cysC (BM44_1496), cysC (BM44_1721), cysC (BM44_3519).
3) 3'-Phosphoadenylyl sulfate <=> Sulfite. Thioredoxin + 3'-Phosphoadenylyl sulfate <=> Thioredoxin disulfide + Sulfite + Adenosine 3',5'-bisphosphate (R02021, EC 1.8.4.8). Catalysed by phosphoadenosine phosphosulfate reductase: BM44_1516.
4) Sulfite <=> Hydrogen sulfide. Hydrogen sulfide + 3 NADP+ + 3 H2O <=> Sulfite + 3 NADPH + 3 H+ (R00858, EC 1.8.1.2). Catalysed by sulfite reductase (NADPH) flavoprotein alpha-component: BM44_4359, BM44_4651; sulfite reductase (NADPH) hemoprotein beta-component: BM44_1514, BM44_2503.

Glycine cleavage system (module M00621, complete in this genome)
1) Glycine + Lipoylprotein <=> [Protein]-S8-aminomethyldihydrolipoyllysine + CO2 (R03425, EC 1.4.4.2). Catalysed by glycine cleavage system P protein (glycine dehydrogenase): gcvP (BM44_298).
2) [Protein]-S8-aminomethyldihydrolipoyllysine + Tetrahydrofolate <=> Dihydrolipoylprotein + 5,10-Methylenetetrahydrofolate + Ammonia (R04125, EC 2.1.2.10). Catalysed by glycine cleavage system T protein (aminomethyltransferase): gcvT (BM44_296).
3) Dihydrolipoylprotein <=> Lipoylprotein. Dihydrolipoylprotein + NAD+ <=> Lipoylprotein + NADH + H+ (R03815, EC 1.8.1.4). Catalysed by dihydrolipoyl dehydrogenase: lpdA.
4) From the substrate of step 2: Glycine + Tetrahydrofolate <=> Ammonia + 5,10-Methylenetetrahydrofolate. Glycine + Tetrahydrofolate + NAD+ <=> 5,10-Methylenetetrahydrofolate + Ammonia + CO2 + NADH + H+ (R01221, EC 1.4.1.27). Catalysed by glycine cleavage system P protein (glycine dehydrogenase): gcvP; dihydrolipoyl dehydrogenase: lpdA; glycine cleavage system T protein (aminomethyltransferase): gcvT; glycine cleavage system H protein: gcvH (BM44_297).

Catechol ortho-cleavage, catechol => 3-oxoadipate (module M00568, complete in this genome)
1) Catechol <=> cis,cis-Muconate. Catechol + Oxygen <=> cis,cis-Muconate (R00817, EC 1.13.11.1). Catalysed by catechol 1,2-dioxygenase: catA (BM44_3480).
2) cis,cis-Muconate <=> (S)-5-Oxo-2,5-dihydrofuran-2-acetate (R06989, EC 5.5.1.1). Catalysed by muconate cycloisomerase: BM44_3479.
3) (S)-5-Oxo-2,5-dihydrofuran-2-acetate <=> 2-Oxo-2,3-dihydrofuran-5-acetate (R06990, EC 5.3.3.4). Catalysed by muconolactone D-isomerase: catC (BM44_3481).
4) 2-Oxo-2,3-dihydrofuran-5-acetate <=> 3-Oxoadipate. 2-Oxo-2,3-dihydrofuran-5-acetate + H2O <=> 3-Oxoadipate (R02991, EC 3.1.1.24). Catalysed by 3-oxoadipate enol-lactonase: pcaD (BM44_3608).

Leucine biosynthesis, 2-oxoisovalerate => 2-oxoisocaproate (module M00432, complete in this genome)
1) 3-Methyl-2-oxobutanoic acid + Acetyl-CoA <=> alpha-Isopropylmalate. alpha-Isopropylmalate + CoA <=> Acetyl-CoA + 3-Methyl-2-oxobutanoic acid + H2O (R01213, EC 2.3.3.13). Catalysed by 2-isopropylmalate synthase: BM44_2609, leuA (BM44_430).
2) alpha-Isopropylmalate => (2R,3S)-3-Isopropylmalate. alpha-Isopropylmalate <=> 2-Isopropylmaleate + H2O (R03968, EC 4.2.1.33). Catalysed by 3-isopropylmalate/(R)-2-methylmalate dehydratase large subunit: leuC (BM44_3243); 3-isopropylmalate/(R)-2-methylmalate dehydratase small subunit: leuD (BM44_3241). Then: (2R,3S)-3-Isopropylmalate <=> 2-Isopropylmaleate + H2O (R04001, EC 4.2.1.33). Catalysed by 3-isopropylmalate/(R)-2-methylmalate dehydratase large subunit: leuC; 3-isopropylmalate/(R)-2-methylmalate dehydratase small subunit: leuD.
3) (2R,3S)-3-Isopropylmalate <=> 4-Methyl-2-oxopentanoate. (2R,3S)-3-Isopropylmalate + NAD+ <=> (2S)-2-Isopropyl-3-oxosuccinate + NADH + H+ (R04426, EC 1.1.1.85). Catalysed by 3-isopropylmalate dehydrogenase: leuB (BM44_3240). Then: 4-Methyl-2-oxopentanoate + CO2 <=> (2S)-2-Isopropyl-3-oxosuccinate (R01652). Non-enzymatic.

Fatty acid biosynthesis, initiation (module M00082, complete in this genome)
1) Acetyl-CoA <=> Malonyl-CoA. ATP + Acetyl-CoA + HCO3- <=> ADP + Orthophosphate + Malonyl-CoA (R00742, EC 6.4.1.2). Catalysed by acetyl-CoA carboxylase, biotin carboxylase subunit: accC (BM44_3861), accC (BM44_87); acetyl-CoA carboxylase carboxyl transferase subunit alpha: accA (BM44_1711); acetyl-CoA carboxylase carboxyl transferase subunit beta: accD (BM44_3231); acetyl-CoA carboxylase biotin carboxyl carrier protein: BM44_3862, accB (BM44_86).
2) Malonyl-CoA <=> Malonyl-[acyl-carrier protein]. Malonyl-CoA + Acyl-carrier protein <=> CoA + Malonyl-[acyl-carrier protein] (R01626, EC 2.3.1.39). Catalysed by [acyl-carrier-protein] S-malonyltransferase: fabD (BM44_1398), mdcH (BM44_2485).
3) From the substrate of step 1: Acetyl-CoA <=> Acetyl-[acyl-carrier protein]. Reaction R01624. No gene is listed for this step.
4) Acetyl-[acyl-carrier protein] + Malonyl-[acyl-carrier protein] <=> Acetoacetyl-[acp]. Reaction R04355 (fabF, BM44_4269), as in step 1 of module M00083.
* Alternative to steps 3-4: Acetyl-CoA + Malonyl-[acyl-carrier protein] <=> Acetoacetyl-[acp]. Acetyl-CoA + Malonyl-[acyl-carrier protein] <=> Acetoacetyl-[acp] + CoA + CO2 (R10707, EC 2.3.1.180). Catalysed by 3-oxoacyl-[acyl-carrier-protein] synthase III: fabH (BM44_1397), fabH (BM44_263), fabH (BM44_265).

dTDP-L-Rha biosynthesis, Glc-1P => dTDP-L-Rha (module M00793, complete in this genome)
1) D-Glucose 1-phosphate <=> dTDP-glucose. dTTP + D-Glucose 1-phosphate <=> Diphosphate + dTDP-glucose (R02328, EC 2.7.7.24). Catalysed by glucose-1-phosphate thymidylyltransferase: rfbA (BM44_1351).
2) dTDP-glucose <=> dTDP-4-oxo-6-deoxy-D-glucose. dTDP-glucose <=> dTDP-4-oxo-6-deoxy-D-glucose + H2O (R06513, EC 4.2.1.46). Catalysed by dTDP-glucose 4,6-dehydratase: rfbB (BM44_1350).
3) dTDP-4-oxo-6-deoxy-D-glucose <=> dTDP-4-dehydro-beta-L-rhamnose (R06514, EC 5.1.3.13). Catalysed by dTDP-4-dehydrorhamnose 3,5-epimerase: rfbC (BM44_1352).
4) dTDP-4-dehydro-beta-L-rhamnose <=> dTDP-L-rhamnose. dTDP-L-rhamnose + NADP+ <=> dTDP-4-dehydro-beta-L-rhamnose + NADPH + H+ (R02777, EC 1.1.1.133). Catalysed by dTDP-4-dehydrorhamnose reductase: rfbD (BM44_1353).

Lipoic acid biosynthesis, plants and bacteria, octanoyl-ACP => dihydrolipoyl-E2/H (module M00881, complete in this genome)
1) Octanoyl-[acp] <=> [Lipoyl-carrier protein E2]-N6-octanoyl-L-lysine. Octanoyl-[acp] + Lipoyl-carrier protein E2 <=> [Lipoyl-carrier protein E2]-N6-octanoyl-L-lysine + Acyl-carrier protein (R12427, EC 2.3.1.181). Catalysed by lipoyl(octanoyl) transferase: lipB (BM44_180).
2) [Lipoyl-carrier protein E2]-N6-octanoyl-L-lysine <=> Enzyme N6-(dihydrolipoyl)lysine. [Lipoyl-carrier protein E2]-N6-octanoyl-L-lysine + [Fe-S] cluster scaffold protein carrying a [4Fe-4S]2+ cluster + 2 S-Adenosyl-L-methionine + 2 Reduced [2Fe-2S] ferredoxin + 8 H+ <=> Enzyme N6-(dihydrolipoyl)lysine + [Fe-S] cluster scaffold protein + 2 Hydrogen sulfide + 4 Fe2+ + 2 L-Methionine + 2 5'-Deoxyadenosine + 2 Oxidized [2Fe-2S] ferredoxin (R12423, EC 2.8.1.8). Catalysed by lipoyl synthase: lipA (BM44_181).
3) From the substrate of step 1: Octanoyl-[acp] <=> [Glycine cleavage system H]-N6-octanoyl-L-lysine. Octanoyl-[acp] + Glycine cleavage system H <=> [Glycine cleavage system H]-N6-octanoyl-L-lysine + Acyl-carrier protein (R12428, EC 2.3.1.181). Catalysed by lipoyl(octanoyl) transferase: lipB.
4) [Glycine cleavage system H]-N6-octanoyl-L-lysine <=> Dihydrolipoylprotein. [Glycine cleavage system H]-N6-octanoyl-L-lysine + [Fe-S] cluster scaffold protein carrying a [4Fe-4S]2+ cluster + 2 S-Adenosyl-L-methionine + 2 Reduced [2Fe-2S] ferredoxin + 8 H+ <=> Dihydrolipoylprotein + [Fe-S] cluster scaffold protein + 2 Hydrogen sulfide + 4 Fe2+ + 2 L-Methionine + 2 5'-Deoxyadenosine + 2 Oxidized [2Fe-2S] ferredoxin (R12424, EC 2.8.1.8). Catalysed by lipoyl synthase: lipA.

Hydroxyproline degradation, trans-4-hydroxy-L-proline => 2-oxoglutarate (module M00948, complete in this genome)
1) Hydroxyproline <=> cis-4-Hydroxy-D-proline (R03296, EC 5.1.1.8). Catalysed by 4-hydroxyproline epimerase: BM44_4891.
2) cis-4-Hydroxy-D-proline <=> 1-Pyrroline-4-hydroxy-2-carboxylate. cis-4-Hydroxy-D-proline + Acceptor <=> 1-Pyrroline-4-hydroxy-2-carboxylate + Reduced acceptor (R11428, EC 1.5.99.-). Catalysed by D-hydroxyproline dehydrogenase subunit beta: BM44_4890; D-hydroxyproline dehydrogenase subunit alpha: BM44_4888; D-hydroxyproline dehydrogenase subunit gamma: BM44_4889.
3) 1-Pyrroline-4-hydroxy-2-carboxylate <=> 2,5-Dioxopentanoate. 1-Pyrroline-4-hydroxy-2-carboxylate + H2O <=> 2,5-Dioxopentanoate + Ammonia (R02280, EC 3.5.4.22). Catalysed by 1-pyrroline-4-hydroxy-2-carboxylate deaminase: BM44_4892.
4) 2,5-Dioxopentanoate <=> 2-Oxoglutarate. 2,5-Dioxopentanoate + NADP+ + H2O <=> 2-Oxoglutarate + NADPH + H+ (R00264, EC 1.2.1.26, 1.2.1.3). Catalysed by aldehyde dehydrogenase (NAD+): BM44_1579, BM44_2027; 2,5-dioxopentanoate dehydrogenase: BM44_3624, BM44_4894.

Guanine ribonucleotide degradation, GMP => Urate (module M00959, complete in this genome)
1) GMP <=> Guanosine. GMP + H2O <=> Guanosine + Orthophosphate (R01227, EC 3.1.3.5). Catalysed by 5'/3'-nucleotidase: surE.
2) Guanosine <=> Guanine. Guanosine + Orthophosphate <=> Guanine + alpha-D-Ribose 1-phosphate (R02147, EC 2.4.2.1). Catalysed by purine-nucleoside/S-methyl-5'-thioadenosine phosphorylase / adenosine deaminase: BM44_2010.
3) Guanine <=> Xanthine. Guanine + H2O <=> Xanthine + Ammonia (R01676, EC 3.5.4.3). Catalysed by guanine deaminase: guaD (BM44_2823).
4) Xanthine <=> Urate. Reaction R02103 (xdhA, xdhB), as in step 7 of module M00958.

GDP-DDmanHep biosynthesis, sedoheptulose-7P => GDP-DDmanHep (module M01028, complete in this genome)
1) Sedoheptulose 7-phosphate <=> D-glycero-alpha-D-manno-Heptose 7-phosphate (R09769, EC 5.3.1.28). Catalysed by D-sedoheptulose 7-phosphate isomerase: gmhA, BM44_190.
2) D-glycero-alpha-D-manno-Heptose 7-phosphate <=> D-glycero-alpha-D-manno-Heptose 1,7-bisphosphate. D-glycero-alpha-D-manno-Heptose 7-phosphate + ATP <=> D-glycero-alpha-D-manno-Heptose 1,7-bisphosphate + ADP (R09770, EC 2.7.1.168). Catalysed by D-glycero-alpha-D-manno-heptose-7-phosphate kinase: BM44_1067.
3) D-glycero-alpha-D-manno-Heptose 1,7-bisphosphate <=> D-glycero-alpha-D-manno-Heptose 1-phosphate. D-glycero-alpha-D-manno-Heptose 1,7-bisphosphate + H2O <=> D-glycero-alpha-D-manno-Heptose 1-phosphate + Orthophosphate (R09771, EC 3.1.3.83). Catalysed by D-glycero-D-manno-heptose 1,7-bisphosphate phosphatase: gmhB, BM44_3763, BM44_863.
4) D-glycero-alpha-D-manno-Heptose 1-phosphate <=> GDP-D-glycero-alpha-D-manno-heptose. D-glycero-alpha-D-manno-Heptose 1-phosphate + GTP <=> GDP-D-glycero-alpha-D-manno-heptose + Diphosphate (R09772, EC 2.7.7.71). Catalysed by D-glycero-alpha-D-manno-heptose 1-phosphate guanylyltransferase: BM44_1069.

UDP-MurNAc biosynthesis, anhMurNAc => UDP-MurNAc (module M00996, complete in this genome)
1) 1,6-Anhydro-N-acetyl-beta-muramate <=> N-Acetylmuramic acid 6-phosphate. ATP + 1,6-Anhydro-N-acetyl-beta-muramate + H2O <=> ADP + N-Acetylmuramic acid 6-phosphate (R12755, EC 2.7.1.170). Catalysed by anhydro-N-acetylmuramic acid kinase: anmK (BM44_778).
2) N-Acetylmuramic acid 6-phosphate <=> N-Acetylmuramate. N-Acetylmuramic acid 6-phosphate + H2O <=> N-Acetylmuramate + Orthophosphate (R11785, EC 3.1.3.105). Catalysed by N-acetyl-D-muramate 6-phosphate phosphatase: gph (BM44_2799).
3) N-Acetylmuramate <=> N-Acetylmuramic acid alpha-1-phosphate. N-Acetylmuramate + ATP <=> N-Acetylmuramic acid alpha-1-phosphate + ADP (R11024, EC 2.7.1.221). Catalysed by N-acetylmuramate 1-kinase: BM44_872.
4) N-Acetylmuramic acid alpha-1-phosphate <=> UDP-N-acetylmuramate. N-Acetylmuramic acid alpha-1-phosphate + UTP <=> UDP-N-acetylmuramate + Diphosphate (R11025, EC 2.7.7.99). Catalysed by N-acetyl-alpha-D-muramate 1-phosphate uridylyltransferase: BM44_873.

Serine biosynthesis, glycerate-3P => serine (module M00020, complete in this genome)
1) 3-Phospho-D-glycerate <=> 3-Phosphonooxypyruvate. 3-Phospho-D-glycerate + NAD+ <=> 3-Phosphonooxypyruvate + NADH + H+ (R01513, EC 1.1.1.95). Catalysed by D-3-phosphoglycerate dehydrogenase / 2-oxoglutarate reductase: BM44_937.
2) 3-Phosphonooxypyruvate <=> O-Phospho-L-serine. O-Phospho-L-serine + 2-Oxoglutarate <=> 3-Phosphonooxypyruvate + L-Glutamate (R04173, EC 2.6.1.52). Catalysed by phosphoserine aminotransferase: serC (BM44_1736), serC (BM44_2794).
3) O-Phospho-L-serine <=> L-Serine. O-Phospho-L-serine + H2O <=> L-Serine + Orthophosphate (R00582, EC 3.1.3.3). Catalysed by phosphoserine phosphatase: serB (BM44_2020).

Phenylalanine biosynthesis, chorismate => phenylpyruvate => phenylalanine (module M00024, complete in this genome)
1) Chorismate <=> Prephenate (R01715, EC 5.4.99.5). Catalysed by chorismate mutase: BM44_2840; chorismate mutase / prephenate dehydratase: pheA (BM44_2793).
2) Prephenate <=> Phenylpyruvate. Prephenate <=> Phenylpyruvate + H2O + CO2 (R01373, EC 4.2.1.51, 4.2.1.91). Catalysed by cyclohexadienyl dehydratase: pheC (BM44_329); chorismate mutase / prephenate dehydratase: pheA.
3) Phenylpyruvate <=> L-Phenylalanine. L-Phenylalanine + 2-Oxoglutarate <=> Phenylpyruvate + L-Glutamate (R00694, EC 2.6.1.57, 2.6.1.9). Catalysed by histidinol-phosphate aminotransferase: BM44_2144, hisC; aromatic-amino-acid transaminase: BM44_4100, tyrB.

Proline biosynthesis, glutamate => proline (module M00015, complete in this genome)
1) L-Glutamate <=> L-Glutamyl 5-phosphate. ATP + L-Glutamate <=> ADP + L-Glutamyl 5-phosphate (R00239, EC 2.7.2.11). Catalysed by glutamate 5-kinase: proB (BM44_107).
2) L-Glutamyl 5-phosphate <=> L-Glutamate 5-semialdehyde. L-Glutamate 5-semialdehyde + Orthophosphate + NADP+ <=> L-Glutamyl 5-phosphate + NADPH + H+ (R03313, EC 1.2.1.41). Catalysed by glutamate-5-semialdehyde dehydrogenase: proA (BM44_684).
3) L-Glutamate 5-semialdehyde <=> (S)-1-Pyrroline-5-carboxylate. L-Glutamate 5-semialdehyde <=> (S)-1-Pyrroline-5-carboxylate + H2O (R03314). Non-enzymatic.
4) (S)-1-Pyrroline-5-carboxylate <=> L-Proline. L-Proline + NADP+ <=> (S)-1-Pyrroline-5-carboxylate + NADPH + H+ (R01251, EC 1.5.1.2). Catalysed by pyrroline-5-carboxylate reductase: proC (BM44_717).

Acylglycerol degradation (module M00098, complete in this genome)
1) Triacylglycerol <=> 1,2-Diacyl-sn-glycerol. Triacylglycerol + H2O <=> 1,2-Diacyl-sn-glycerol + Fatty acid (R02250, EC 3.1.1.3). Catalysed by triacylglycerol lipase: lipA (BM44_3281), lip (BM44_3693).
2) 1,2-Diacyl-sn-glycerol <=> 1-Acylglycerol. 1,2-Diacyl-sn-glycerol + H2O <=> 1-Acylglycerol + Fatty acid (R02687, EC 3.1.1.3). Catalysed by triacylglycerol lipase: lipA, lip.
3) 1-Acylglycerol <=> Glycerol. 1-Acylglycerol + H2O <=> Glycerol + Fatty acid (R01351, EC 3.1.1.23). Catalysed by acylglycerol lipase: BM44_2778.

UDP-Glc biosynthesis, Glc => UDP-Glc (module M00549, complete in this genome)
1) alpha-D-Glucose <=> alpha-D-Glucose 6-phosphate. Reaction R01786 (glk), as in step 1 of module M00001.
2) alpha-D-Glucose 6-phosphate <=> D-Glucose 1-phosphate. D-Glucose 1-phosphate <=> alpha-D-Glucose 6-phosphate (R00959, EC 5.4.2.2). Catalysed by phosphomannomutase / phosphoglucomutase: BM44_1163.
3) D-Glucose 1-phosphate <=> UDP-glucose. UTP + D-Glucose 1-phosphate <=> Diphosphate + UDP-glucose (R00289, EC 2.7.7.9). Catalysed by UTP--glucose-1-phosphate uridylyltransferase: galU (BM44_2323), galU (BM44_3215).

Betaine biosynthesis, choline => betaine (module M00555, complete in this genome)
1) Choline <=> Betaine aldehyde. Choline + Acceptor <=> Betaine aldehyde + Reduced acceptor (R01025, EC 1.1.99.1). Catalysed by choline dehydrogenase: betA (BM44_4500).
2) Betaine aldehyde <=> Betaine. Betaine aldehyde + NAD+ + H2O <=> Betaine + NADH + 2 H+ (R02565, EC 1.2.1.8). Catalysed by betaine-aldehyde dehydrogenase: betB (BM44_4499). Alternatively: Betaine aldehyde + NADP+ + H2O <=> Betaine + NADPH + 2 H+ (R02566, EC 1.2.1.8). Catalysed by betaine-aldehyde dehydrogenase: betB.

Assimilatory nitrate reduction, nitrate => ammonia (module M00531, complete in this genome)
1) Nitrate <=> Nitrite. Nitrite + Acceptor + H2O <=> Nitrate + Reduced acceptor (R00798, EC 1.7.99.-). Catalysed by nitrate reductase / nitrite oxidoreductase, alpha subunit: BM44_1640; nitrate reductase / nitrite oxidoreductase, beta subunit: narH (BM44_1639); assimilatory nitrate reductase catalytic subunit: BM44_427; nitrate reductase gamma subunit: narI (BM44_1637).
2) Nitrite <=> Ammonia. Ammonia + 3 NAD+ + 2 H2O <=> Nitrite + 3 NADH + 3 H+ (R00787, EC 1.7.1.15, 1.7.1.4). Catalysed by nitrite reductase (NADH) large subunit: nirB (BM44_4361); nitrite reductase (NADH) small subunit: nirD (BM44_4360); nitrite reductase [NAD(P)H] small subunit: BM44_426; nitrite reductase [NAD(P)H] large subunit: nirB (BM44_425). Alternatively: Ammonia + 3 NADP+ + 2 H2O <=> Nitrite + 3 NADPH + 3 H+ (R00789, EC 1.7.1.4). Catalysed by nitrite reductase [NAD(P)H] small subunit: BM44_426; nitrite reductase [NAD(P)H] large subunit: nirB.

Phosphatidylcholine (PC) biosynthesis, PE => PC (module M00091, complete in this genome)
1) Phosphatidylethanolamine <=> Phosphatidyl-N-methylethanolamine. S-Adenosyl-L-methionine + Phosphatidylethanolamine <=> S-Adenosyl-L-homocysteine + Phosphatidyl-N-methylethanolamine (R02056, EC 2.1.1.17). Catalysed by phosphatidylethanolamine/phosphatidyl-N-methylethanolamine N-methyltransferase: BM44_2807.
2) Phosphatidyl-N-methylethanolamine <=> Phosphatidyl-N-dimethylethanolamine. S-Adenosyl-L-methionine + Phosphatidyl-N-methylethanolamine <=> S-Adenosyl-L-homocysteine + Phosphatidyl-N-dimethylethanolamine (R03424, EC 2.1.1.71). Catalysed by phosphatidylethanolamine/phosphatidyl-N-methylethanolamine N-methyltransferase: BM44_2807.
3) Phosphatidyl-N-dimethylethanolamine <=> Phosphatidylcholine. S-Adenosyl-L-methionine + Phosphatidyl-N-dimethylethanolamine <=> S-Adenosyl-L-homocysteine + Phosphatidylcholine (R01320, EC 2.1.1.71). Catalysed by phosphatidylethanolamine/phosphatidyl-N-methylethanolamine N-methyltransferase: BM44_2807.

Phosphatidylethanolamine (PE) biosynthesis, PA => PS => PE (module M00093, complete in this genome)
1) Phosphatidate <=> CDP-diacylglycerol. CTP + Phosphatidate <=> Diphosphate + CDP-diacylglycerol (R01799, EC 2.7.7.41). Catalysed by phosphatidate cytidylyltransferase: BM44_1803.
2) CDP-diacylglycerol <=> Phosphatidylserine. CDP-diacylglycerol + L-Serine <=> CMP + Phosphatidylserine (R01800, EC 2.7.8.8). Catalysed by CDP-diacylglycerol---serine O-phosphatidyltransferase: pssA (BM44_2610).
3) Phosphatidylserine <=> Phosphatidylethanolamine. Phosphatidylserine <=> Phosphatidylethanolamine + CO2 (R02055, EC 4.1.1.65). Catalysed by phosphatidylserine decarboxylase: BM44_2611, BM44_3758.

Arginine biosynthesis, ornithine => arginine (module M00844, complete in this genome)
1) Carbamoyl phosphate + L-Ornithine <=> L-Citrulline. Carbamoyl phosphate + L-Ornithine <=> Orthophosphate + L-Citrulline (R01398, EC 2.1.3.3). Catalysed by ornithine carbamoyltransferase: argF (BM44_2166), argF (BM44_2854).
2) L-Citrulline + L-Aspartate <=> N-(L-Arginino)succinate. ATP + L-Citrulline + L-Aspartate <=> AMP + Diphosphate + N-(L-Arginino)succinate (R01954, EC 6.3.4.5). Catalysed by argininosuccinate synthase: argG (BM44_1021).
3) N-(L-Arginino)succinate <=> L-Arginine + Fumarate. N-(L-Arginino)succinate <=> Fumarate + L-Arginine (R01086, EC 4.3.2.1). Catalysed by argininosuccinate lyase: argH (BM44_1565), BM44_1741.

GDP-Man biosynthesis, Fru-6P => GDP-Man (module M01000, complete in this genome)
1) D-Fructose 6-phosphate <=> D-Mannose 6-phosphate. D-Mannose 6-phosphate <=> D-Fructose 6-phosphate (R00772, EC 5.3.1.8). Catalysed by mannose-6-phosphate isomerase: BM44_3421; mannose-1-phosphate guanylyltransferase / mannose-6-phosphate isomerase: BM44_1052, BM44_3420, BM44_802.
2) D-Mannose 6-phosphate <=> D-Mannose 1-phosphate (R01818, EC 5.4.2.8). Catalysed by phosphomannomutase / phosphoglucomutase: BM44_1163.
3) D-Mannose 1-phosphate <=> GDP-mannose. GTP + D-Mannose 1-phosphate <=> Diphosphate + GDP-mannose (R00885, EC 2.7.7.13). Catalysed by mannose-1-phosphate guanylyltransferase / mannose-6-phosphate isomerase: BM44_1052, BM44_3420, BM44_802.

GDP-D-Rha biosynthesis, GDP-Man => GDP-D-Rha (module M01018, complete in this genome)
1) GDP-mannose <=> GDP-4-dehydro-6-deoxy-D-mannose. GDP-mannose <=> GDP-4-dehydro-6-deoxy-D-mannose + H2O (R00888, EC 4.2.1.47). Catalysed by GDPmannose 4,6-dehydratase: gmd (BM44_3223).
2) GDP-4-dehydro-6-deoxy-D-mannose <=> GDP-6-deoxy-D-mannose. GDP-6-deoxy-D-mannose + NAD+ <=> GDP-4-dehydro-6-deoxy-D-mannose + NADH + H+ (R03397, EC 1.1.1.281). Catalysed by GDP-4-dehydro-6-deoxy-D-mannose reductase: BM44_1066. Alternatively: GDP-6-deoxy-D-mannose + NADP+ <=> GDP-4-dehydro-6-deoxy-D-mannose + NADPH + H+ (R03399, EC 1.1.1.281). Catalysed by GDP-4-dehydro-6-deoxy-D-mannose reductase: BM44_1066.

GDP-6-deoxy-Tal biosynthesis, GDP-Man => GDP-6-deoxy-Tal (module M01019, complete in this genome)
1) GDP-mannose <=> GDP-4-dehydro-6-deoxy-D-mannose. Reaction R00888 (gmd), as in step 1 of module M01018.
2) GDP-4-dehydro-6-deoxy-D-mannose <=> GDP-6-deoxy-D-talose. GDP-6-deoxy-D-talose + NAD+ <=> GDP-4-dehydro-6-deoxy-D-mannose + NADH + H+ (R03396, EC 1.1.1.135). Catalysed by GDP-6-deoxy-D-talose 4-dehydrogenase: BM44_3225. Alternatively: GDP-6-deoxy-D-talose + NADP+ <=> GDP-4-dehydro-6-deoxy-D-mannose + NADPH + H+ (R03398, EC 1.1.1.135). Catalysed by GDP-6-deoxy-D-talose 4-dehydrogenase: BM44_3225.

Glutathione biosynthesis, glutamate => glutathione (module M00118, complete in this genome)
1) L-Glutamate <=> gamma-L-Glutamyl-L-cysteine. ATP + L-Glutamate + L-Cysteine <=> ADP + Orthophosphate + gamma-L-Glutamyl-L-cysteine (R00894, EC 6.3.2.2). Catalysed by glutamate---cysteine ligase: gshA (BM44_506), gshA (BM44_955); glutamate---cysteine ligase / carboxylate-amine ligase: ybdK (BM44_372).
2) gamma-L-Glutamyl-L-cysteine <=> Glutathione. ATP + gamma-L-Glutamyl-L-cysteine + Glycine <=> ADP + Orthophosphate + Glutathione (R00497, EC 6.3.2.3). Catalysed by glutathione synthase: gshB (BM44_505).

Anthranilate degradation, anthranilate => catechol (module M00637, complete in this genome)
1) Anthranilate <=> Catechol. Anthranilate + Oxygen + NADH + H+ <=> Catechol + Ammonia + CO2 + NAD+ (R00823, EC 1.14.12.1). Catalysed by anthranilate 1,2-dioxygenase large subunit: BM44_3476; anthranilate 1,2-dioxygenase small subunit: BM44_3475; anthranilate 1,2-dioxygenase ferredoxin component: ndoA (BM44_3474); anthranilate 1,2-dioxygenase ferredoxin reductase component: BM44_3473. Alternatively: Anthranilate + Oxygen + NADPH + H+ <=> Catechol + Ammonia + CO2 + NADP+ (R00825, EC 1.14.12.1). Catalysed by anthranilate 1,2-dioxygenase large subunit: BM44_3476; anthranilate 1,2-dioxygenase small subunit: BM44_3475; anthranilate 1,2-dioxygenase ferredoxin component: ndoA; anthranilate 1,2-dioxygenase ferredoxin reductase component: BM44_3473.

Phosphate acetyltransferase-acetate kinase pathway, acetyl-CoA => acetate (module M00579, complete in this genome)
1) Acetyl-CoA <=> Acetyl phosphate. Acetyl-CoA + Orthophosphate <=> CoA + Acetyl phosphate (R00230, EC 2.3.1.8). Catalysed by phosphate acetyltransferase: BM44_3549.
2) Acetyl phosphate <=> Acetate. ATP + Acetate <=> ADP + Acetyl phosphate (R00315, EC 2.7.2.1). Catalysed by acetate kinase: ackA (BM44_3550).

Proline degradation, proline => glutamate (module M00970, complete in this genome)
1) L-Proline <=> (S)-1-Pyrroline-5-carboxylate. L-Proline + Quinone <=> (S)-1-Pyrroline-5-carboxylate + Hydroquinone (R01253, EC 1.5.5.2). Catalysed by RHH-type transcriptional regulator, proline utilization regulon repressor / proline dehydrogenase / delta 1-pyrroline-5-carboxylate dehydrogenase: BM44_325.
2) (S)-1-Pyrroline-5-carboxylate <=> L-Glutamate 5-semialdehyde. L-Glutamate 5-semialdehyde <=> (S)-1-Pyrroline-5-carboxylate + H2O (R03314). Non-enzymatic.
3) L-Glutamate 5-semialdehyde <=> L-Glutamate. L-Glutamate 5-semialdehyde + NADP+ + H2O <=> L-Glutamate + NADPH + H+ (R13148, EC 1.2.1.88). Catalysed by RHH-type transcriptional regulator, proline utilization regulon repressor / proline dehydrogenase / delta 1-pyrroline-5-carboxylate dehydrogenase: BM44_325.

Cobalamin biosynthesis, anaerobic, uroporphyrinogen III => sirohydrochlorin => cobyrinate a,c-diamide (module M00924, partly present)
1) Uroporphyrinogen III <=> Precorrin 2. 2 S-Adenosyl-L-methionine + Uroporphyrinogen III <=> 2 S-Adenosyl-L-homocysteine + Precorrin 2 (R03194, EC 2.1.1.107). Catalysed by uroporphyrin-III C-methyltransferase: cobA (BM44_1519), cobA (BM44_4363); uroporphyrinogen III methyltransferase / synthase: BM44_1575.
2) Precorrin 2 <=> Sirohydrochlorin. Reaction R03947. No gene is listed for this step.
3) Sirohydrochlorin <=> Cobalt-sirohydrochlorin. Sirohydrochlorin + Cobalt ion <=> Cobalt-sirohydrochlorin + 2 H+ (R05807, EC 4.99.1.3). Catalysed by sirohydrochlorin cobaltochelatase: BM44_1520.
4) Cobalt-sirohydrochlorin <=> Cobalt-factor III. Cobalt-sirohydrochlorin + S-Adenosyl-L-methionine <=> Cobalt-factor III + S-Adenosyl-L-homocysteine (R05808, EC 2.1.1.151). Catalysed by precorrin-2/cobalt-factor-2 C20-methyltransferase: cobI (BM44_2184).
5) Cobalt-factor III <=> Cobalt-precorrin 4. S-Adenosyl-L-methionine + Cobalt-factor III + Reduced acceptor <=> S-Adenosyl-L-homocysteine + Cobalt-precorrin 4 + Acceptor (R11580, EC 2.1.1.272). Catalysed by cobalt-precorrin 5A hydrolase / cobalt-factor III methyltransferase / precorrin-3B C17-methyltransferase: cobJ (BM44_2185).
6) Cobalt-precorrin 4 <=> Cobalt-precorrin 5A. Cobalt-precorrin 4 + S-Adenosyl-L-methionine <=> Cobalt-precorrin 5A + S-Adenosyl-L-homocysteine (R05810, EC 2.1.1.271). Catalysed by precorrin-4/cobalt-precorrin-4 C11-methyltransferase: cobM (BM44_2178).
7) Cobalt-precorrin 5A <=> Cobalt-precorrin 5B. Cobalt-precorrin 5A + H2O <=> Cobalt-precorrin 5B + Acetaldehyde (R07772, EC 3.7.1.12). Catalysed by cobalt-precorrin 5A hydrolase: BM44_2194; cobalt-precorrin 5A hydrolase / cobalt-factor III methyltransferase / precorrin-3B C17-methyltransferase: cobJ.
8) Cobalt-precorrin 5B <=> Cobalt-precorrin 6. Cobalt-precorrin 5B + S-Adenosyl-L-methionine <=> Cobalt-precorrin 6 + S-Adenosyl-L-homocysteine (R07773, EC 2.1.1.195). Catalysed by cobalt-precorrin-5B (C1)-methyltransferase: cbiD (BM44_2180).
9) Cobalt-precorrin 6 <=> Cobalt-dihydro-precorrin 6. Cobalt-precorrin 6 + NADH + H+ <=> Cobalt-dihydro-precorrin 6 + NAD+ (R05812, EC 1.3.1.106). Catalysed by precorrin-6A/cobalt-precorrin-6A reductase: BM44_2179.
10) Cobalt-dihydro-precorrin 6 <=> Cobalt-precorrin 7. Cobalt-dihydro-precorrin 6 + S-Adenosyl-L-methionine <=> Cobalt-precorrin 7 + S-Adenosyl-L-homocysteine + CO2 (R07774, EC 2.1.1.196). Catalysed by precorrin-6B C5,15-methyltransferase / cobalt-precorrin-6B C5,C15-methyltransferase: cbiT (BM44_2181).
